AGORA2 Erysipelotrichaceae nov ERR1203963: Fructose and mannose metabolism
Organism: Erysipelotrichaceae nov ERR1203963
5 reactions and 8 genes.

reaction | equation | compartment | EC | gene rule | PMID
FBA2: D-Fructose 1-Phosphate D-Glyceraldehyde-3-Phosphate-Lyase | D-Fructose 1-phosphate <-> Dihydroxyacetone phosphate + D-Glyceraldehyde | cytosol | 4.1.2.13 | ERR1203963.contigs.RAST.CDS.369 | -
HEX7: Hexokinase (D-Fructose:ATP) | ATP + D-Fructose -> ADP + D-Fructose 6-phosphate + H+ | cytosol | 2.7.1.1, 2.7.1.4 | ERR1203963.contigs.RAST.CDS.853 | -
MAN6PI: Mannose-6-Phosphate Isomerase | D-Mannose 6-phosphate <-> D-Fructose 6-phosphate | cytosol | 5.3.1.8 | (ERR1203963.contigs.RAST.CDS.2058 or ERR1203963.contigs.RAST.CDS.2321 or ERR1203963.contigs.RAST.CDS.2194) or ERR1203963.contigs.RAST.CDS.238 | -
MANA4: Alpha-galactosidase (EC 3.2.1.22) | H2O + mannotriose (beta-1,4) <-> D-Galactose + Melibiose | cytosol | 3.2.1.22 | ERR1203963.contigs.RAST.CDS.1971 | -
PMANM: Phosphomannomutase | D-Mannose 1-phosphate <-> D-Mannose 6-phosphate | cytosol | 5.4.2.8 | ERR1203963.contigs.RAST.CDS.1105 | -